1382925.3 (emmamglass/PATHGENN): Lysine biosynthesis
Organism: Helicobacter pylori oki673
10 reactions and 11 genes.
The model file names no subsystems; reactions are grouped by the subsystem or pathway that their identifiers have in BiGG, VMH, KEGG or MetaCyc, so a group may be only a fragment of its pathway.
The model names genes by KEGG entries, such as hpyg:HPOKI673_01150. These are probably homologs, not this organism's own genes.

- N-Succinyl-L-2,6-diaminopimelate + H2O <=> LL-2,6-Diaminopimelate + Succinate in the cytosol. N-Succinyl-LL-2,6-diaminoheptanedioate amidohydrolase (EC 3.5.1.18), encoded by hpyg:HPOKI673_01150.
- LL-2,6-Diaminopimelate <=> meso-2,6-Diaminopimelate in the cytosol. DAPE (EC 5.1.1.7), encoded by hpyg:HPOKI673_02880.
- meso-2,6-Diaminopimelate + UDP-N-acetylmuramoyl-L-alanyl-D-glutamate + ATP => UDP-N-acetylmuramoyl-L-alanyl-D-gamma-glutamyl-meso-2-6-diaminopimelate + ADP + Phosphate + H+ in the cytosol. Udp-N-Acetylmuramoyl-L-Alanyl-D-Glutamate:(L)-Meso-2,6-Diaminoheptanedioate Gamma-Ligase (Adp-Forming) (EC 6.3.2.13), encoded by hpyg:HPOKI673_07465.
- ATP + Ala-Ala + UDP-N-acetylmuramoyl-L-alanyl-D-gamma-glutamyl-meso-2-6-diaminopimelate <=> ADP + Phosphate + H+ + UDP-N-acetylmuramoyl-L-alanyl-D-glutamyl-6-carboxy-L-lysyl-D-alanyl- D-alanine in the cytosol. UDP-N-acetylmuramoyl-L-alanyl-D-glutamyl-meso-2,6-diaminopimeloyl-D-alanyl-D-alanine synthetase (EC 6.3.2.10, 6.3.2.15), encoded by upv:EJN92_15375 or hpyg:HPOKI673_03735 or hmo:HM1_1592.
- H+ + meso-2,6-Diaminopimelate => L-Lysine + CO2 in the cytosol. DAP-decarboxylase (EC 4.1.1.20), encoded by hpye:HPOKI154_01575.
- Saccharopine + H2O + NAD <=> NADH + 2-Oxoglutarate + L-Lysine + H+ in the cytosol. N6-(L-1,3-Dicarboxypropyl)-L-Lysine:Nad+ Oxidoreductase (L-Lysine-Forming) (EC 1.5.1.7), encoded by hpyo:HPOK113_1421.
- 2-Oxoglutarate + N-Succinyl-L-2,6-diaminopimelate <=> L-Glutamate + N-Succinyl-L-2-amino-6-oxopimelate in the cytosol. N-Succinyl-L-2,6-Diaminoheptanedioate:2-Oxoglutarate Amino-Transferase (EC 2.6.1.17), encoded by hcl:NCTC13205_00032.
- tetrahydrodipicolinate + H2O + Succinyl-CoA <=> N-Succinyl-L-2-amino-6-oxopimelate + CoA in the cytosol. Succinyl-Coa:2,3,4,5-Tetrahydropyridine-2,6-Dicarboxylate N-Succinyltransferase (EC 2.3.1.117), encoded by hpyg:HPOKI673_03185.
- NAD + tetrahydrodipicolinate <=> Dihydrodipicolinate + NADH + H+ in the cytosol. (S)-2,3,4,5-tetrahydropyridine-2,6-dicarboxylate:NAD(P)+ oxidoreductase (EC 1.3.1.26), encoded by hpyg:HPOKI673_02740.
- NADP + tetrahydrodipicolinate <=> NADPH + H+ + Dihydrodipicolinate in the cytosol. (S)-2,3,4,5-tetrahydropyridine-2,6-dicarboxylate:NAD(P)+ oxidoreductase (EC 1.3.1.26), encoded by hpyg:HPOKI673_02740.